AGORA2 Lactobacillus paracasei UCD174: Vitamin B6 metabolism
Organism: Lactobacillus paracasei UCD174
9 reactions and 10 genes.
Reactions are grouped by the subsystem they have in other AGORA2 strains.

1. 4-Hydroxy-L-threonine synthase, EC 4.2.3.1
   H2O + O-Phospho-4-hydroxy-L-threonine -> 4-Hydroxy-L-threonine + phosphate  (cytoplasm)
   Genes: WP_003595678.1 or LCAUCD174_RS03540

2. Erythrose 4-phosphate dehydrogenase, EC 1.2.1.72
   D-Erythrose 4-phosphate + H2O + NAD+ <-> 4-Phospho-D-erythronate + 2 H+ + NADH  (cytoplasm)
   Genes: 1051659.3.1484.peg

3. Erythronate 4-phosphate (4per) dehydrogenase, EC 1.1.1.290
   4-Phospho-D-erythronate + NAD+ <-> H+ + NADH + 2-Oxo-3-hydroxy-4-phosphobutanoate  (cytoplasm)
   Genes: 1051659.3.1621_4.peg

4. Pyridoxamine Kinase, EC 2.7.1.35
   ATP + Pyridoxamine -> ADP + H+ + Pyridoxamine 5-phosphate  (cytoplasm)
   Genes: LCAUCD174_RS11335 or WP_003593361.1 or LCAUCD174_RS03545 or WP_003595676.1

5. Pyridoxamine 5-Phosphate Oxidase, EC 1.4.3.5
   H2O + O2 + Pyridoxamine 5-phosphate -> Hydrogen peroxide + Ammonium + Pyridoxal 5-phosphate  (cytoplasm)
   Genes: WP_032767966.1

6. Pyridoxal 5-phosphate synthase, EC 4.3.3.6
   Glyceraldehyde 3-phosphate + L-glutamine + D-ribulose 5-phosphate(2-) <-> L-glutamate + 3 H2O + H+ + phosphate + Pyridoxal 5-phosphate  (cytoplasm)

7. Pyridoxal Kinase, EC 2.7.1.35
   ATP + Pyridoxal -> ADP + H+ + Pyridoxal 5-phosphate  (cytoplasm)
   Genes: 1051659.3.641_11.peg

8. Pyridoxine Kinase, EC 2.7.1.35
   ATP + Pyridoxine -> ADP + H+ + Pyridoxine 5-phosphate  (cytoplasm)
   Genes: LCAUCD174_RS11335 or WP_003593361.1 or WP_003595676.1 or LCAUCD174_RS03545

9. pyridoxine 5-phosphate oxidase (anaerboic, EC 1.4.3.5
   NAD+ + Pyridoxine 5-phosphate -> H+ + NADH + Pyridoxal 5-phosphate  (cytoplasm)

Genes: WP_003595678.1, LCAUCD174_RS03540, 1051659.3.1484.peg, 1051659.3.1621_4.peg, WP_032767966.1, LCAUCD174_RS11335, WP_003593361.1, LCAUCD174_RS03545, WP_003595676.1, 1051659.3.641_11.peg